One subsystem of 1382922.3 (emmamglass/PATHGENN), a genome-scale metabolic model of Helicobacter pylori oki128: 13 reactions and 14 genes.
The model file names no subsystems; reactions are grouped by the subsystem or pathway that their identifiers have in BiGG, VMH, KEGG or MetaCyc, so a group may be only a fragment of its pathway.
Identifiers like alh:G6N82_11390 are KEGG genes, often of other species, which seem to stand in for this genome's matching genes.

1. Magnesium-protoporphyrin IX chelatase, EC 6.6.1.1
   Mg + Protoporphyrin + H2O + ATP ⇌ Mg-protoporphyrin IX + ADP + Phosphate + 3 H+  (cytosol)
   Genes: alh:G6N82_11390

2. S-Adenosyl-L-Methionine:Cobalt-Precorrin-5B (C1)-Methyltransferase, EC 2.1.1.195
   Cobalt-precorrin 5B + S-Adenosyl-L-methionine ⇌ Cobalt-precorrin 6 + S-Adenosyl-homocysteine + H+  (cytosol)
   Genes: fpra:CG447_11805 or pth:PTH_0951

3. FCLT, EC 4.99.1.1
   Fe2+ + Protoporphyrin ⇌ Heme + 2 H+  (cytosol)
   Genes: hpyd:HPOKI128_05075

4. CobT, EC 2.4.2.21
   Dimethylbenzimidazole + Nicotinate ribonucleotide ⇌ alpha-Ribazole 5'-phosphate + H+ + Niacin  (cytosol)
   Genes: bpsa:BBU_1201

5. Ferroxidase, Iron Ii:Oxygen Oxidoreductase, EC 1.16.3.1
   O2 + 4 H+ + 4 Fe2+ ⇌ 4 fe3 + 2 H2O  (cytosol)
   Genes: saci:Sinac_7157

6. RXN-10642, EC 4.1.1.37
   UroporphyrinogenI + 4 H+ → CoproporphyrinogenI + 4 CO2  (cytosol)
   Genes: hpyd:HPOKI128_02885

7. Anaerobic Cobalt Chelatase, EC 4.99.1.3
   Co2+ + Sirohydrochlorin ⇌ Cobalt-precorrin 2 + 2 H+  (cytosol)
   Genes: kal:KALB_1452

8. (S)-4-Amino-5-oxopentanoate 4,5-aminomutase, EC 5.4.3.8
   L-Glutamate1-semialdehyde ⇌ 5-Aminolevulinate  (cytosol)
   Genes: hpyd:HPOKI128_01655

9. 5-Aminolevulinate hydro-lyase(adding 5-aminolevulinate and, EC 4.2.1.24
   2 5-Aminolevulinate → 2 H2O + H+ + Porphobilinogen  (cytosol)
   Genes: hpyd:HPOKI128_00905

10. (4-[2-carboxyethyl]-3-[carboxymethyl]pyrrol-2-yl)methyltransferase (hydrolysing), EC 2.5.1.61, 4.3.1.8
   4 Porphobilinogen + H2O → 4 NH3 + Hydroxymethylbilane  (cytosol)
   Genes: hpyd:HPOKI128_01305

11. Hydroxymethylbilane hydro-lyase(cyclizing), EC 4.2.1.75
   Hydroxymethylbilane ⇌ UroporphyrinogenIII + H2O  (cytosol)
   Genes: hpyd:HPOKI128_05880

12. Uroporphyrinogen Iii Decarboxylase, EC 4.1.1.37
   4 H+ + UroporphyrinogenIII → 4 CO2 + CoproporphyrinogenIII  (cytosol)
   Genes: hpyd:HPOKI128_02885

13. Coproporphyrinogen-Iii:S-Adenosyl-L-Methionine Oxidoreductase(Decarboxylating), EC 1.3.98.3, 1.3.99.22
   CoproporphyrinogenIII + 2 S-Adenosyl-L-methionine ⇌ ProtoporphyrinogenIX + 2 5'-Deoxyadenosine + 2 CO2 + 2 L-Methionine  (cytosol)
   Genes: hpyd:HPOKI128_03175 or heb:U063_0121

Genes: alh:G6N82_11390, fpra:CG447_11805, pth:PTH_0951, hpyd:HPOKI128_05075, bpsa:BBU_1201, saci:Sinac_7157, hpyd:HPOKI128_05880, hpyd:HPOKI128_03175, heb:U063_0121, hpyd:HPOKI128_02885, kal:KALB_1452, hpyd:HPOKI128_01305, hpyd:HPOKI128_01655, hpyd:HPOKI128_00905

Subsystem: Porphyrin and chlorophyll metabolism